Taurine and hypotaurine metabolism in Bordetella pertussis (strain CS)
Subsystem of Path2Models BMID000000141480, a genome-scale metabolic model of Bordetella pertussis (strain CS). It holds 5 reactions and 12 genes.
The model assigns no subsystems; reactions are grouped by the KEGG pathway of their KEGG reaction, so a group may be only a fragment of its pathway. Arrows are two-way because the pipeline did not curate directions.

- H2O + NAD(+) + L-glutamate <=> H(+) + NADH(2-) + NH4(+) + 2-oxoglutarate in the intracellular. L-glutamate:NAD+ oxidoreductase (deaminating) (EC 1.4.1.2, 1.4.1.3, 1.4.1.4), encoded by BPTD_1833 or BPTD_0363 or BPTD_1176 or BPTD_3698 or BPTD_3699. KEGG R00243.
- CO(2) + ammonioacetaldehyde + succinate(2-) + HSO(3)(-) <=> 2-oxoglutarate + taurine + dioxygen in the intracellular. Taurine, 2-oxoglutarate:O2 oxidoreductase (sulfite-forming) (EC 1.14.11.17), encoded by BPTD_3799. KEGG R05320.
- taurine + (5-L-Glutamyl)-peptide <=> a peptide + 5-Glutamyl-taurine in the intracellular. (5-L-glutamyl)-peptide:taurine 5-glutamyltransferase (EC 2.3.2.2), encoded by BPTD_0277 or BPTD_2651 or BPTD_3016 or BPTD_3070. KEGG R01687.
- CoA + acetyl phosphate(2-) <=> acetyl-CoA(4-) + phosphate in the intracellular. acetyl-CoA:phosphate acetyltransferase (EC 2.3.1.8), encoded by BPTD_0999. KEGG R00230.
- acetyl phosphate(2-) + ADP <=> acetate + ATP in the intracellular. ATP:acetate phosphotransferase (EC 2.7.2.1, 2.7.2.15), encoded by BPTD_0998. KEGG R00315.